Reactions with no subsystem in Saccharomyces cerevisiae S288C (part 43 of 132)
Subsystem of modelSCE_EST (edkerk/pcSecYeastSpecies), a genome-scale metabolic model of Saccharomyces cerevisiae S288C. It holds 21264 reactions and 874 genes.

8460. YMR008C GPI G6 M8 GLNG Golgi N linked glycosylation II sec MPOLI complex (YMR008C_GLNG_Golgi_N_linked_glycosylation_II_sec_MPOLI_complex)
   171 GDP-alpha-D-mannose + YMR008C_GPI_G6_M8_GNG_G1 -> 171 GDP + YMR008C_GPI_G6_M8_GNG_G2  (Golgi)

8461. YMR008C GPI G6 M8 GLNG Golgi N linked glycosylation III sec MPoLII complex (YMR008C_GLNG_Golgi_N_linked_glycosylation_III_sec_MPoLII_complex)
   570 GDP-alpha-D-mannose + YMR008C_GPI_G6_M8_GNG_G2 -> 570 GDP + YMR008C_GPI_G6_M8_GNG_G3  (Golgi)

8462. YMR008C GPI G6 M8 GLNG Golgi N linked glycosylation II sec Mnn1p Mnn2p Mnn5p complex (YMR008C_GLNG_Golgi_N_linked_glycosylation_II_sec_Mnn1p_Mnn2p_Mnn5p_complex)
   19 GDP-alpha-D-mannose + YMR008C_GPI_G6_M8_GNG_G3 -> 19 GDP + YMR008C_GPI_G6_M8_GNG_G4  (Golgi)

8463. YMR008C_GPI_G6_M8_GNG_G4 Mature (YMR008C_Mature)
   YMR008C_GPI_G6_M8_GNG_G4 -> YMR008C_GPI_G6_M8_GNG_G4_mature  (Golgi)

8464. YMR011W_degradation_misfolding_c
   YMR011W_misfolding -> YMR011W_subunit  (cytoplasm)

8465. r_YMR011W_subunit_degradation
   703 H2O + 703 ATP + YMR011W_subunit -> 703 H+ + 703 phosphate + 24 L-glutamate + 21 L-methionine + 36 L-alanine + 15 L-glutamine + 703 ADP + 14 L-aspartate + 53 L-glycine + 20 L-arginine + 19 L-asparagine + 44 L-serine + 11 L-cysteine + 2 L-histidine + 48 L-isoleucine + 17 L-proline + 35 L-threonine + 10 L-tryptophan + 24 L-tyrosine + 37 L-leucine + 24 L-lysine + 43 L-phenylalanine + 45 L-valine  (cytoplasm)

8466. YMR011W M8 GLNG Golgi N linked glycosylation I sec Och1p complex (YMR011W_GLNG_Golgi_N_linked_glycosylation_I_sec_Och1p_complex)
   GDP-alpha-D-mannose + YMR011W_M8 -> GDP + YMR011W_M8_GNG_G1  (Golgi)

8467. YMR011W M8 GLNG Golgi N linked glycosylation II sec MPOLI complex (YMR011W_GLNG_Golgi_N_linked_glycosylation_II_sec_MPOLI_complex)
   9 GDP-alpha-D-mannose + YMR011W_M8_GNG_G1 -> 9 GDP + YMR011W_M8_GNG_G2  (Golgi)

8468. YMR011W M8 GLNG Golgi N linked glycosylation III sec MPoLII complex (YMR011W_GLNG_Golgi_N_linked_glycosylation_III_sec_MPoLII_complex)
   30 GDP-alpha-D-mannose + YMR011W_M8_GNG_G2 -> 30 GDP + YMR011W_M8_GNG_G3  (Golgi)

8469. YMR011W M8 GLNG Golgi N linked glycosylation II sec Mnn1p Mnn2p Mnn5p complex (YMR011W_GLNG_Golgi_N_linked_glycosylation_II_sec_Mnn1p_Mnn2p_Mnn5p_complex)
   GDP-alpha-D-mannose + YMR011W_M8_GNG_G3 -> GDP + YMR011W_M8_GNG_G4  (Golgi)

8470. YMR011W_M8_GNG_G4 Mature (YMR011W_Mature)
   YMR011W_M8_GNG_G4 -> YMR011W_M8_GNG_G4_mature  (Golgi)

8471. YMR013C ERAD misfold sec Kar2p complex (YMR013C_misfold_ERAD_sec_Kar2p_complex)
   13 H2O + 13 ATP + YMR013C -> 13 H+ + 13 phosphate + 13 ADP + YMR013C_misf  (endoplasmic reticulum)

8472. YMR013C_ERAD2B
   YMR013C_misf -> YMR013C_misf_G1  (endoplasmic reticulum)

8473. YMR013C_ER no real function3 (YMR013C_ERAD3B)
   YMR013C_misf_G1 -> YMR013C_misf_G2  (endoplasmic reticulum)

8474. YMR013C_ER no real function4 (YMR013C_ERAD4B)
   YMR013C_misf_G2 -> YMR013C_misf_G3  (endoplasmic reticulum)

8475. YMR013C_GPImisfoldII (YMR013C_ERAD5B)
   YMR013C_misf_G3 -> YMR013C_misf_G4  (endoplasmic reticulum)

8476. YMR013C sec Cue1p Ubc6p Ubc7p Hrd1p Hrd3p Der1p complex (YMR013C_ERADM_sec_Cue1p_Ubc6p_Ubc7p_Hrd1p_Hrd3p_Der1p_complex)
   YMR013C_misf_G4 -> YMR013C_misf_G5  (endoplasmic reticulum)

8477. YMR013C_ERADM2_sec_Cue1p_Ubc6p_Ubc7p_Doa10p_complex
   YMR013C_misf_G4 -> YMR013C_misf_G5  (endoplasmic reticulum)

8478. YMR013C_cycle_accumulation
   YMR013C_misf -> YMR013C_misf2  (endoplasmic reticulum)

8479. YMR013C cycle accumulation sec acc kar2p complex (YMR013C_cycle_accumulation_sec_acc_Kar2p_complex)
   130 H2O + 130 ATP + YMR013C_misf2 -> 130 H+ + 130 phosphate + 130 ADP + YMR013C_misfolding_acc  (endoplasmic reticulum)

8480. YMR013C ERAD sec Dsk2p Rad23p Uba1p complex (YMR013C_ERAD7C_sec_Dsk2p_Rad23p_Uba1p_complex)
   YMR013C_misf_G6 -> YMR013C_misfolding  (cytoplasm)

8481. YMR013C_degradation_misfolding_c
   YMR013C_misfolding -> YMR013C_subunit  (cytoplasm)

8482. r_YMR013C_subunit_degradation
   674 H2O + 674 ATP + YMR013C_subunit -> 674 H+ + 674 phosphate + 16 L-glutamate + 13 L-methionine + 17 L-alanine + 15 L-glutamine + 674 ADP + 17 L-aspartate + 26 L-glycine + 18 L-arginine + 24 L-asparagine + 45 L-serine + 8 L-cysteine + 8 L-histidine + 68 L-isoleucine + 17 L-proline + 33 L-threonine + 7 L-tryptophan + 16 L-tyrosine + 81 L-leucine + 25 L-lysine + 37 L-phenylalanine + 29 L-valine  (cytoplasm)

8483. YMR013C_COPII_TransM_ERGL1B_sec_Sec12p_Sar1p_Sec23p_Sec24p_Bet1p_Bos1p_complex Pre budding complex forming for soluble proteins (YMR013C_COPII_TransM_ERGL1B_sec_Sec12p_Sar1p_Sec23p_Sec24p_Bet1p_Bos1p_complex)
   H2O + GTP + YMR013C -> H+ + phosphate + GDP + YMR013C_COP_coated  (endoplasmic reticulum)

8484. YMR013C Mature (YMR013C_Mature)
   YMR013C -> YMR013C_mature  (Golgi)

8485. YMR015C ERAD misfold sec Kar2p complex (YMR015C_misfold_ERAD_sec_Kar2p_complex)
   13 H2O + 13 ATP + YMR015C -> 13 H+ + 13 phosphate + 13 ADP + YMR015C_misf  (endoplasmic reticulum)

8486. YMR015C_ERAD2B
   YMR015C_misf -> YMR015C_misf_G1  (endoplasmic reticulum)

8487. YMR015C_ER no real function3 (YMR015C_ERAD3B)
   YMR015C_misf_G1 -> YMR015C_misf_G2  (endoplasmic reticulum)

8488. YMR015C_ER no real function4 (YMR015C_ERAD4B)
   YMR015C_misf_G2 -> YMR015C_misf_G3  (endoplasmic reticulum)

8489. YMR015C_GPImisfoldII (YMR015C_ERAD5B)
   YMR015C_misf_G3 -> YMR015C_misf_G4  (endoplasmic reticulum)

8490. YMR015C_Survaliancecplx formation of misfoled protein_Yos9p_Hrd3p_Hrd1p_Usa1p_Der1p (YMR015C_ERADL_sec_Cue1p_Ubc6p_Ubc7p_Yos9p_Hrd1p_Hrd3p_Der1p_Usa1p_complex)
   YMR015C_misf_G4 -> YMR015C_misf_G5  (endoplasmic reticulum)

8491. YMR015C_cycle_accumulation
   YMR015C_misf -> YMR015C_misf2  (endoplasmic reticulum)

8492. YMR015C cycle accumulation sec acc kar2p complex (YMR015C_cycle_accumulation_sec_acc_Kar2p_complex)
   130 H2O + 130 ATP + YMR015C_misf2 -> 130 H+ + 130 phosphate + 130 ADP + YMR015C_misfolding_acc  (endoplasmic reticulum)

8493. YMR015C ERAD sec Dsk2p Rad23p Uba1p complex (YMR015C_ERAD7C_sec_Dsk2p_Rad23p_Uba1p_complex)
   YMR015C_misf_G6 -> YMR015C_misfolding  (cytoplasm)

8494. YMR015C_degradation_misfolding_c
   YMR015C_misfolding -> YMR015C_subunit  (cytoplasm)

8495. r_YMR015C_subunit_degradation
   699 H2O + 699 ATP + YMR015C_subunit -> 699 H+ + 699 phosphate + 29 L-glutamate + 17 L-methionine + 43 L-alanine + 16 L-glutamine + 699 ADP + 31 L-aspartate + 18 L-glycine + 16 L-arginine + 21 L-asparagine + 32 L-serine + 12 L-cysteine + 13 L-histidine + 35 L-isoleucine + 29 L-proline + 29 L-threonine + 9 L-tryptophan + 21 L-tyrosine + 50 L-leucine + 47 L-lysine + 32 L-phenylalanine + 39 L-valine  (cytoplasm)

8496. YMR015C_s_COPII_normal_ERGL1A_sec_Sec12p_Sar1p_Sec23p_Sec24p_Erv29p_Bet1p_Bos1p_complex Pre budding complex forming for soluble proteins (YMR015C_COPII_normal_ERGL1A_sec_Sec12p_Sar1p_Sec23p_Sec24p_Erv29p_Bet1p_Bos1p_complex)
   H2O + GTP + YMR015C -> H+ + phosphate + GDP + YMR015C_COP_coated  (endoplasmic reticulum)

8497. YMR015C Mature (YMR015C_Mature)
   YMR015C -> YMR015C_mature  (Golgi)

8498. YMR015C_mature_GLER3_final demand (YMR015C_GLER3_Final_demand)
   YMR015C_mature -> YMR015C_folding  (endoplasmic reticulum)

8499. YMR054W ERAD misfold sec Kar2p complex (YMR054W_misfold_ERAD_sec_Kar2p_complex)
   22 H2O + 22 ATP + YMR054W -> 22 H+ + 22 phosphate + 22 ADP + YMR054W_misf  (endoplasmic reticulum)

8500. YMR054W_ERAD2B
   YMR054W_misf -> YMR054W_misf_G1  (endoplasmic reticulum)

8501. YMR054W_ER no real function3 (YMR054W_ERAD3B)
   YMR054W_misf_G1 -> YMR054W_misf_G2  (endoplasmic reticulum)

8502. YMR054W_ER no real function4 (YMR054W_ERAD4B)
   YMR054W_misf_G2 -> YMR054W_misf_G3  (endoplasmic reticulum)

8503. YMR054W_GPImisfoldII (YMR054W_ERAD5B)
   YMR054W_misf_G3 -> YMR054W_misf_G4  (endoplasmic reticulum)

8504. YMR054W sec Cue1p Ubc6p Ubc7p Hrd1p Hrd3p Der1p complex (YMR054W_ERADM_sec_Cue1p_Ubc6p_Ubc7p_Hrd1p_Hrd3p_Der1p_complex)
   YMR054W_misf_G4 -> YMR054W_misf_G5  (endoplasmic reticulum)

8505. YMR054W_ERADM2_sec_Cue1p_Ubc6p_Ubc7p_Doa10p_complex
   YMR054W_misf_G4 -> YMR054W_misf_G5  (endoplasmic reticulum)

8506. YMR054W_cycle_accumulation
   YMR054W_misf -> YMR054W_misf2  (endoplasmic reticulum)

8507. YMR054W cycle accumulation sec acc kar2p complex (YMR054W_cycle_accumulation_sec_acc_Kar2p_complex)
   220 H2O + 220 ATP + YMR054W_misf2 -> 220 H+ + 220 phosphate + 220 ADP + YMR054W_misfolding_acc  (endoplasmic reticulum)

8508. YMR054W ERAD sec Dsk2p Rad23p Uba1p complex (YMR054W_ERAD7C_sec_Dsk2p_Rad23p_Uba1p_complex)
   YMR054W_misf_G6 -> YMR054W_misfolding  (cytoplasm)

8509. YMR054W_degradation_misfolding_c
   YMR054W_misfolding -> YMR054W_subunit  (cytoplasm)

8510. r_YMR054W_subunit_degradation
   1157 H2O + 1157 ATP + YMR054W_subunit -> 1157 H+ + 1157 phosphate + 60 L-glutamate + 36 L-methionine + 50 L-alanine + 37 L-glutamine + 1157 ADP + 51 L-aspartate + 56 L-glycine + 39 L-arginine + 41 L-asparagine + 60 L-serine + 7 L-cysteine + 21 L-histidine + 62 L-isoleucine + 26 L-proline + 48 L-threonine + 15 L-tryptophan + 30 L-tyrosine + 98 L-leucine + 42 L-lysine + 56 L-phenylalanine + 56 L-valine  (cytoplasm)

8511. YMR054W_COPII_TransM_ERGL1B_sec_Sec12p_Sar1p_Sec23p_Sec24p_Bet1p_Bos1p_complex Pre budding complex forming for soluble proteins (YMR054W_COPII_TransM_ERGL1B_sec_Sec12p_Sar1p_Sec23p_Sec24p_Bet1p_Bos1p_complex)
   H2O + GTP + YMR054W -> H+ + phosphate + GDP + YMR054W_COP_coated  (endoplasmic reticulum)

8512. YMR054W Mature (YMR054W_Mature)
   YMR054W -> YMR054W_mature  (Golgi)

8513. YMR056C folding into m (YMR056C_folding_m)
   YMR056C_peptide -> YMR056C_folding  (mitochondrion)

8514. YMR056C Misfolding (YMR056C_misfold_m)
   YMR056C_folding -> YMR056C_misfolding  (mitochondrion)

8515. YMR056C Misfolding (YMR056C_degradation_misfolding_m)
   YMR056C_misfolding -> YMR056C_subunit  (mitochondrion)

8516. YMR058W_degradation_misfolding_c
   YMR058W_misfolding -> YMR058W_subunit  (cytoplasm)

8517. r_YMR058W_subunit_degradation
   799 H2O + 799 ATP + YMR058W_subunit -> 799 H+ + 799 phosphate + 35 L-glutamate + 20 L-methionine + 27 L-alanine + 26 L-glutamine + 799 ADP + 51 L-aspartate + 35 L-glycine + 15 L-arginine + 44 L-asparagine + 27 L-serine + 6 L-cysteine + 25 L-histidine + 36 L-isoleucine + 28 L-proline + 57 L-threonine + 9 L-tryptophan + 28 L-tyrosine + 46 L-leucine + 21 L-lysine + 34 L-phenylalanine + 46 L-valine  (cytoplasm)

8518. YMR058W M8 GLNG Golgi N linked glycosylation I sec Och1p complex (YMR058W_GLNG_Golgi_N_linked_glycosylation_I_sec_Och1p_complex)
   13 GDP-alpha-D-mannose + YMR058W_M8 -> 13 GDP + YMR058W_M8_GNG_G1  (Golgi)

8519. YMR058W M8 GLNG Golgi N linked glycosylation II sec MPOLI complex (YMR058W_GLNG_Golgi_N_linked_glycosylation_II_sec_MPOLI_complex)
   117 GDP-alpha-D-mannose + YMR058W_M8_GNG_G1 -> 117 GDP + YMR058W_M8_GNG_G2  (Golgi)

8520. YMR058W M8 GLNG Golgi N linked glycosylation III sec MPoLII complex (YMR058W_GLNG_Golgi_N_linked_glycosylation_III_sec_MPoLII_complex)
   390 GDP-alpha-D-mannose + YMR058W_M8_GNG_G2 -> 390 GDP + YMR058W_M8_GNG_G3  (Golgi)

8521. YMR058W M8 GLNG Golgi N linked glycosylation II sec Mnn1p Mnn2p Mnn5p complex (YMR058W_GLNG_Golgi_N_linked_glycosylation_II_sec_Mnn1p_Mnn2p_Mnn5p_complex)
   13 GDP-alpha-D-mannose + YMR058W_M8_GNG_G3 -> 13 GDP + YMR058W_M8_GNG_G4  (Golgi)

8522. YMR058W_M8_GNG_G4 Mature (YMR058W_Mature)
   YMR058W_M8_GNG_G4 -> YMR058W_M8_GNG_G4_mature  (Golgi)

8523. YMR062C folding into m (YMR062C_folding_m)
   YMR062C_peptide -> YMR062C_folding  (mitochondrion)

8524. YMR062C Misfolding (YMR062C_misfold_m)
   YMR062C_folding -> YMR062C_misfolding  (mitochondrion)

8525. YMR062C Misfolding (YMR062C_degradation_misfolding_m)
   YMR062C_misfolding -> YMR062C_subunit  (mitochondrion)

8526. YMR083W folding into m (YMR083W_folding_m)
   YMR083W_peptide -> YMR083W_folding  (mitochondrion)

8527. YMR083W Misfolding (YMR083W_misfold_m)
   YMR083W_folding -> YMR083W_misfolding  (mitochondrion)

8528. YMR083W Misfolding (YMR083W_degradation_misfolding_m)
   YMR083W_misfolding -> YMR083W_subunit  (mitochondrion)

8529. YMR087W_DSB_PDI_BIP_NEFS_complex Formation of folding complex with Kar2ATP and disulfide bond formation (YMR087W_DSB_sec_BIP_NEFS_complex)
   7.125 H2O + 7.125 ATP + YMR087W -> 7.125 H+ + 7.125 phosphate + 7.125 ADP + YMR087W_Kar2ATPcplx  (endoplasmic reticulum)

8530. YMR087W DSB ERAD sec Dsk2p Rad23p Uba1p complex (YMR087W_ERAD7C_sec_Dsk2p_Rad23p_Uba1p_complex)
   YMR087W_DSB_misf_G6 -> YMR087W_misfolding  (cytoplasm)

8531. YMR087W_degradation_misfolding_c
   YMR087W_misfolding -> YMR087W_subunit  (cytoplasm)

8532. r_YMR087W_subunit_degradation
   369 H2O + 369 ATP + YMR087W_subunit -> 369 H+ + 369 phosphate + 14 L-glutamate + 11 L-methionine + 14 L-alanine + 8 L-glutamine + 369 ADP + 13 L-aspartate + 23 L-glycine + 11 L-arginine + 14 L-asparagine + 16 L-serine + 8 L-cysteine + 12 L-histidine + 25 L-isoleucine + 17 L-proline + 11 L-threonine + 3 L-tryptophan + 14 L-tyrosine + 29 L-leucine + 16 L-lysine + 12 L-phenylalanine + 14 L-valine  (cytoplasm)

8533. YMR087W_DSB Mature (YMR087W_Mature)
   YMR087W_DSB -> YMR087W_DSB_mature  (Golgi)

8534. YMR088C_degradation_misfolding_c
   YMR088C_misfolding -> YMR088C_subunit  (cytoplasm)

8535. r_YMR088C_subunit_degradation
   730 H2O + 730 ATP + YMR088C_subunit -> 730 H+ + 730 phosphate + 21 L-glutamate + 11 L-methionine + 35 L-alanine + 16 L-glutamine + 730 ADP + 12 L-aspartate + 37 L-glycine + 19 L-arginine + 23 L-asparagine + 57 L-serine + 9 L-cysteine + 6 L-histidine + 49 L-isoleucine + 19 L-proline + 33 L-threonine + 8 L-tryptophan + 26 L-tyrosine + 78 L-leucine + 24 L-lysine + 41 L-phenylalanine + 39 L-valine  (cytoplasm)

8536. YMR088C M8 GLNG Golgi N linked glycosylation I sec Och1p complex (YMR088C_GLNG_Golgi_N_linked_glycosylation_I_sec_Och1p_complex)
   3 GDP-alpha-D-mannose + YMR088C_M8 -> 3 GDP + YMR088C_M8_GNG_G1  (Golgi)

8537. YMR088C M8 GLNG Golgi N linked glycosylation II sec MPOLI complex (YMR088C_GLNG_Golgi_N_linked_glycosylation_II_sec_MPOLI_complex)
   27 GDP-alpha-D-mannose + YMR088C_M8_GNG_G1 -> 27 GDP + YMR088C_M8_GNG_G2  (Golgi)

8538. YMR088C M8 GLNG Golgi N linked glycosylation III sec MPoLII complex (YMR088C_GLNG_Golgi_N_linked_glycosylation_III_sec_MPoLII_complex)
   90 GDP-alpha-D-mannose + YMR088C_M8_GNG_G2 -> 90 GDP + YMR088C_M8_GNG_G3  (Golgi)

8539. YMR088C M8 GLNG Golgi N linked glycosylation II sec Mnn1p Mnn2p Mnn5p complex (YMR088C_GLNG_Golgi_N_linked_glycosylation_II_sec_Mnn1p_Mnn2p_Mnn5p_complex)
   3 GDP-alpha-D-mannose + YMR088C_M8_GNG_G3 -> 3 GDP + YMR088C_M8_GNG_G4  (Golgi)

8540. YMR088C_M8_GNG_G4 Mature (YMR088C_Mature)
   YMR088C_M8_GNG_G4 -> YMR088C_M8_GNG_G4_mature  (Golgi)

8541. YMR099C folding into n (YMR099C_folding_n)
   YMR099C_peptide -> YMR099C_folding  (nucleus)

8542. YMR099C Misfolding (YMR099C_misfold_n)
   YMR099C_folding -> YMR099C_misfolding  (nucleus)

8543. YMR099C Misfolding (YMR099C_degradation_misfolding_n)
   YMR099C_misfolding -> YMR099C_subunit  (nucleus)

8544. YMR101C folding into lp (YMR101C_folding_lp)
   YMR101C_peptide -> YMR101C_folding  (lipid particle)

8545. YMR101C Misfolding (YMR101C_misfold_lp)
   YMR101C_folding -> YMR101C_misfolding  (lipid particle)

8546. YMR101C Misfolding (YMR101C_degradation_misfolding_lp)
   YMR101C_misfolding -> YMR101C_subunit  (lipid particle)

8547. YMR108W folding into m (YMR108W_folding_m)
   YMR108W_peptide -> YMR108W_folding  (mitochondrion)

8548. YMR108W Misfolding (YMR108W_misfold_m)
   YMR108W_folding -> YMR108W_misfolding  (mitochondrion)

8549. YMR108W Misfolding (YMR108W_degradation_misfolding_m)
   YMR108W_misfolding -> YMR108W_subunit  (mitochondrion)

8550. YMR110C folding into m (YMR110C_folding_m)
   YMR110C_peptide -> YMR110C_folding  (mitochondrion)

8551. YMR110C Misfolding (YMR110C_misfold_m)
   YMR110C_folding -> YMR110C_misfolding  (mitochondrion)

8552. YMR110C Misfolding (YMR110C_degradation_misfolding_m)
   YMR110C_misfolding -> YMR110C_subunit  (mitochondrion)

8553. YMR145C folding into m (YMR145C_folding_m)
   YMR145C_peptide -> YMR145C_folding  (mitochondrion)

8554. YMR145C Misfolding (YMR145C_misfold_m)
   YMR145C_folding -> YMR145C_misfolding  (mitochondrion)

8555. YMR145C Misfolding (YMR145C_degradation_misfolding_m)
   YMR145C_misfolding -> YMR145C_subunit  (mitochondrion)

8556. YMR162C ERAD misfold sec Kar2p complex (YMR162C_misfold_ERAD_sec_Kar2p_complex)
   41 H2O + 41 ATP + YMR162C -> 41 H+ + 41 phosphate + 41 ADP + YMR162C_misf  (endoplasmic reticulum)

8557. YMR162C_ERAD2B
   YMR162C_misf -> YMR162C_misf_G1  (endoplasmic reticulum)

8558. YMR162C_ER no real function3 (YMR162C_ERAD3B)
   YMR162C_misf_G1 -> YMR162C_misf_G2  (endoplasmic reticulum)

8559. YMR162C_ER no real function4 (YMR162C_ERAD4B)
   YMR162C_misf_G2 -> YMR162C_misf_G3  (endoplasmic reticulum)

8560. YMR162C_GPImisfoldII (YMR162C_ERAD5B)
   YMR162C_misf_G3 -> YMR162C_misf_G4  (endoplasmic reticulum)

8561. YMR162C_Survaliancecplx formation of misfoled protein_Yos9p_Hrd3p_Hrd1p_Usa1p_Der1p (YMR162C_ERADL_sec_Cue1p_Ubc6p_Ubc7p_Yos9p_Hrd1p_Hrd3p_Der1p_Usa1p_complex)
   YMR162C_misf_G4 -> YMR162C_misf_G5  (endoplasmic reticulum)

8562. YMR162C_cycle_accumulation
   YMR162C_misf -> YMR162C_misf2  (endoplasmic reticulum)

8563. YMR162C cycle accumulation sec acc kar2p complex (YMR162C_cycle_accumulation_sec_acc_Kar2p_complex)
   410 H2O + 410 ATP + YMR162C_misf2 -> 410 H+ + 410 phosphate + 410 ADP + YMR162C_misfolding_acc  (endoplasmic reticulum)

8564. YMR162C ERAD sec Dsk2p Rad23p Uba1p complex (YMR162C_ERAD7C_sec_Dsk2p_Rad23p_Uba1p_complex)
   YMR162C_misf_G6 -> YMR162C_misfolding  (cytoplasm)

8565. YMR162C_degradation_misfolding_c
   YMR162C_misfolding -> YMR162C_subunit  (cytoplasm)

8566. r_YMR162C_subunit_degradation
   2152 H2O + 2152 ATP + YMR162C_subunit -> 2152 H+ + 2152 phosphate + 97 L-glutamate + 50 L-methionine + 85 L-alanine + 56 L-glutamine + 2152 ADP + 109 L-aspartate + 83 L-glycine + 83 L-arginine + 104 L-asparagine + 147 L-serine + 21 L-cysteine + 33 L-histidine + 121 L-isoleucine + 55 L-proline + 106 L-threonine + 21 L-tryptophan + 62 L-tyrosine + 152 L-leucine + 111 L-lysine + 70 L-phenylalanine + 91 L-valine  (cytoplasm)

8567. YMR162C_COPII_TransM_ERGL1B_sec_Sec12p_Sar1p_Sec23p_Sec24p_Bet1p_Bos1p_complex Pre budding complex forming for soluble proteins (YMR162C_COPII_TransM_ERGL1B_sec_Sec12p_Sar1p_Sec23p_Sec24p_Bet1p_Bos1p_complex)
   H2O + GTP + YMR162C -> H+ + phosphate + GDP + YMR162C_COP_coated  (endoplasmic reticulum)

8568. YMR162C Mature (YMR162C_Mature)
   YMR162C -> YMR162C_mature  (Golgi)

8569. YMR189W folding into m (YMR189W_folding_m)
   YMR189W_peptide -> YMR189W_folding  (mitochondrion)

8570. YMR189W Misfolding (YMR189W_misfold_m)
   YMR189W_folding -> YMR189W_misfolding  (mitochondrion)

8571. YMR189W Misfolding (YMR189W_degradation_misfolding_m)
   YMR189W_misfolding -> YMR189W_subunit  (mitochondrion)

8572. YMR202W ERAD misfold sec Kar2p complex (YMR202W_misfold_ERAD_sec_Kar2p_complex)
   6 H2O + 6 ATP + YMR202W -> 6 H+ + 6 phosphate + 6 ADP + YMR202W_misf  (endoplasmic reticulum)

8573. YMR202W_ERAD2B
   YMR202W_misf -> YMR202W_misf_G1  (endoplasmic reticulum)

8574. YMR202W_ER no real function3 (YMR202W_ERAD3B)
   YMR202W_misf_G1 -> YMR202W_misf_G2  (endoplasmic reticulum)

8575. YMR202W_ER no real function4 (YMR202W_ERAD4B)
   YMR202W_misf_G2 -> YMR202W_misf_G3  (endoplasmic reticulum)

8576. YMR202W_GPImisfoldII (YMR202W_ERAD5B)
   YMR202W_misf_G3 -> YMR202W_misf_G4  (endoplasmic reticulum)

8577. YMR202W sec Cue1p Ubc6p Ubc7p Hrd1p Hrd3p Der1p complex (YMR202W_ERADM_sec_Cue1p_Ubc6p_Ubc7p_Hrd1p_Hrd3p_Der1p_complex)
   YMR202W_misf_G4 -> YMR202W_misf_G5  (endoplasmic reticulum)

8578. YMR202W_ERADM2_sec_Cue1p_Ubc6p_Ubc7p_Doa10p_complex
   YMR202W_misf_G4 -> YMR202W_misf_G5  (endoplasmic reticulum)

8579. YMR202W_cycle_accumulation
   YMR202W_misf -> YMR202W_misf2  (endoplasmic reticulum)

8580. YMR202W cycle accumulation sec acc kar2p complex (YMR202W_cycle_accumulation_sec_acc_Kar2p_complex)
   60 H2O + 60 ATP + YMR202W_misf2 -> 60 H+ + 60 phosphate + 60 ADP + YMR202W_misfolding_acc  (endoplasmic reticulum)

8581. YMR202W ERAD sec Dsk2p Rad23p Uba1p complex (YMR202W_ERAD7C_sec_Dsk2p_Rad23p_Uba1p_complex)
   YMR202W_misf_G6 -> YMR202W_misfolding  (cytoplasm)

8582. YMR202W_degradation_misfolding_c
   YMR202W_misfolding -> YMR202W_subunit  (cytoplasm)

8583. r_YMR202W_subunit_degradation
   261 H2O + 261 ATP + YMR202W_subunit -> 261 H+ + 261 phosphate + 11 L-glutamate + 8 L-methionine + 17 L-alanine + 6 L-glutamine + 261 ADP + 10 L-aspartate + 17 L-glycine + 4 L-arginine + 9 L-asparagine + 10 L-serine + 2 L-cysteine + 8 L-histidine + 9 L-isoleucine + 7 L-proline + 18 L-threonine + 3 L-tryptophan + 13 L-tyrosine + 22 L-leucine + 9 L-lysine + 10 L-phenylalanine + 9 L-valine  (cytoplasm)

8584. YMR202W_COPII_TransM_ERGL1B_sec_Sec12p_Sar1p_Sec23p_Sec24p_Bet1p_Bos1p_complex Pre budding complex forming for soluble proteins (YMR202W_COPII_TransM_ERGL1B_sec_Sec12p_Sar1p_Sec23p_Sec24p_Bet1p_Bos1p_complex)
   H2O + GTP + YMR202W -> H+ + phosphate + GDP + YMR202W_COP_coated  (endoplasmic reticulum)

8585. YMR202W Mature (YMR202W_Mature)
   YMR202W -> YMR202W_mature  (Golgi)

8586. YMR207C folding into m (YMR207C_folding_m)
   YMR207C_peptide -> YMR207C_folding  (mitochondrion)

8587. YMR207C Misfolding (YMR207C_misfold_m)
   YMR207C_folding -> YMR207C_misfolding  (mitochondrion)

8588. YMR207C Misfolding (YMR207C_degradation_misfolding_m)
   YMR207C_misfolding -> YMR207C_subunit  (mitochondrion)

8589. YMR226C folding into n (YMR226C_folding_n)
   YMR226C_peptide -> YMR226C_folding  (nucleus)

8590. YMR226C Misfolding (YMR226C_misfold_n)
   YMR226C_folding -> YMR226C_misfolding  (nucleus)

8591. YMR226C Misfolding (YMR226C_degradation_misfolding_n)
   YMR226C_misfolding -> YMR226C_subunit  (nucleus)

8592. YMR241W folding into m (YMR241W_folding_m)
   YMR241W_peptide -> YMR241W_folding  (mitochondrion)

8593. YMR241W Misfolding (YMR241W_misfold_m)
   YMR241W_folding -> YMR241W_misfolding  (mitochondrion)

8594. YMR241W Misfolding (YMR241W_degradation_misfolding_m)
   YMR241W_misfolding -> YMR241W_subunit  (mitochondrion)

8595. YMR243C folding into m (YMR243C_folding_m)
   YMR243C_peptide -> YMR243C_folding  (mitochondrion)

8596. YMR243C Misfolding (YMR243C_misfold_m)
   YMR243C_folding -> YMR243C_misfolding  (mitochondrion)

8597. YMR243C Misfolding (YMR243C_degradation_misfolding_m)
   YMR243C_misfolding -> YMR243C_subunit  (mitochondrion)

8598. YMR256C folding into m (YMR256C_folding_m)
   YMR256C_peptide -> YMR256C_folding  (mitochondrion)

8599. YMR256C Misfolding (YMR256C_misfold_m)
   YMR256C_folding -> YMR256C_misfolding  (mitochondrion)

8600. YMR256C Misfolding (YMR256C_degradation_misfolding_m)
   YMR256C_misfolding -> YMR256C_subunit  (mitochondrion)

8601. YMR267W folding into m (YMR267W_folding_m)
   YMR267W_peptide -> YMR267W_folding  (mitochondrion)

8602. YMR267W Misfolding (YMR267W_misfold_m)
   YMR267W_folding -> YMR267W_misfolding  (mitochondrion)

8603. YMR267W Misfolding (YMR267W_degradation_misfolding_m)
   YMR267W_misfolding -> YMR267W_subunit  (mitochondrion)

8604. YMR272C ERAD misfold sec Kar2p complex (YMR272C_misfold_ERAD_sec_Kar2p_complex)
   10 H2O + 10 ATP + YMR272C -> 10 H+ + 10 phosphate + 10 ADP + YMR272C_misf  (endoplasmic reticulum)

8605. YMR272C_ERAD2B
   YMR272C_misf -> YMR272C_misf_G1  (endoplasmic reticulum)

8606. YMR272C_ER no real function3 (YMR272C_ERAD3B)
   YMR272C_misf_G1 -> YMR272C_misf_G2  (endoplasmic reticulum)

8607. YMR272C_ER no real function4 (YMR272C_ERAD4B)
   YMR272C_misf_G2 -> YMR272C_misf_G3  (endoplasmic reticulum)

8608. YMR272C_GPImisfoldII (YMR272C_ERAD5B)
   YMR272C_misf_G3 -> YMR272C_misf_G4  (endoplasmic reticulum)

8609. YMR272C sec Cue1p Ubc6p Ubc7p Hrd1p Hrd3p Der1p complex (YMR272C_ERADM_sec_Cue1p_Ubc6p_Ubc7p_Hrd1p_Hrd3p_Der1p_complex)
   YMR272C_misf_G4 -> YMR272C_misf_G5  (endoplasmic reticulum)

8610. YMR272C_ERADM2_sec_Cue1p_Ubc6p_Ubc7p_Doa10p_complex
   YMR272C_misf_G4 -> YMR272C_misf_G5  (endoplasmic reticulum)

8611. YMR272C_cycle_accumulation
   YMR272C_misf -> YMR272C_misf2  (endoplasmic reticulum)

8612. YMR272C cycle accumulation sec acc kar2p complex (YMR272C_cycle_accumulation_sec_acc_Kar2p_complex)
   100 H2O + 100 ATP + YMR272C_misf2 -> 100 H+ + 100 phosphate + 100 ADP + YMR272C_misfolding_acc  (endoplasmic reticulum)

8613. YMR272C ERAD sec Dsk2p Rad23p Uba1p complex (YMR272C_ERAD7C_sec_Dsk2p_Rad23p_Uba1p_complex)
   YMR272C_misf_G6 -> YMR272C_misfolding  (cytoplasm)

8614. YMR272C_degradation_misfolding_c
   YMR272C_misfolding -> YMR272C_subunit  (cytoplasm)

8615. r_YMR272C_subunit_degradation
   499 H2O + 499 ATP + YMR272C_subunit -> 499 H+ + 499 phosphate + 23 L-glutamate + 10 L-methionine + 22 L-alanine + 7 L-glutamine + 499 ADP + 24 L-aspartate + 20 L-glycine + 10 L-arginine + 13 L-asparagine + 18 L-serine + 7 L-cysteine + 21 L-histidine + 12 L-isoleucine + 18 L-proline + 21 L-threonine + 9 L-tryptophan + 24 L-tyrosine + 46 L-leucine + 27 L-lysine + 29 L-phenylalanine + 24 L-valine  (cytoplasm)

8616. YMR272C_COPII_TransM_ERGL1B_sec_Sec12p_Sar1p_Sec23p_Sec24p_Bet1p_Bos1p_complex Pre budding complex forming for soluble proteins (YMR272C_COPII_TransM_ERGL1B_sec_Sec12p_Sar1p_Sec23p_Sec24p_Bet1p_Bos1p_complex)
   H2O + GTP + YMR272C -> H+ + phosphate + GDP + YMR272C_COP_coated  (endoplasmic reticulum)

8617. YMR272C Mature (YMR272C_Mature)
   YMR272C -> YMR272C_mature  (Golgi)

8618. YMR281W ERAD misfold sec Kar2p complex (YMR281W_misfold_ERAD_sec_Kar2p_complex)
   8 H2O + 8 ATP + YMR281W -> 8 H+ + 8 phosphate + 8 ADP + YMR281W_misf  (endoplasmic reticulum)

8619. YMR281W_ERAD2B
   YMR281W_misf -> YMR281W_misf_G1  (endoplasmic reticulum)

8620. YMR281W_ER no real function3 (YMR281W_ERAD3B)
   YMR281W_misf_G1 -> YMR281W_misf_G2  (endoplasmic reticulum)

8621. YMR281W_ER no real function4 (YMR281W_ERAD4B)
   YMR281W_misf_G2 -> YMR281W_misf_G3  (endoplasmic reticulum)

8622. YMR281W_GPImisfoldII (YMR281W_ERAD5B)
   YMR281W_misf_G3 -> YMR281W_misf_G4  (endoplasmic reticulum)

8623. YMR281W sec Cue1p Ubc6p Ubc7p Hrd1p Hrd3p Der1p complex (YMR281W_ERADM_sec_Cue1p_Ubc6p_Ubc7p_Hrd1p_Hrd3p_Der1p_complex)
   YMR281W_misf_G4 -> YMR281W_misf_G5  (endoplasmic reticulum)

8624. YMR281W_ERADM2_sec_Cue1p_Ubc6p_Ubc7p_Doa10p_complex
   YMR281W_misf_G4 -> YMR281W_misf_G5  (endoplasmic reticulum)

8625. YMR281W_cycle_accumulation
   YMR281W_misf -> YMR281W_misf2  (endoplasmic reticulum)

8626. YMR281W cycle accumulation sec acc kar2p complex (YMR281W_cycle_accumulation_sec_acc_Kar2p_complex)
   80 H2O + 80 ATP + YMR281W_misf2 -> 80 H+ + 80 phosphate + 80 ADP + YMR281W_misfolding_acc  (endoplasmic reticulum)

8627. YMR281W ERAD sec Dsk2p Rad23p Uba1p complex (YMR281W_ERAD7C_sec_Dsk2p_Rad23p_Uba1p_complex)
   YMR281W_misf_G6 -> YMR281W_misfolding  (cytoplasm)

8628. YMR281W_degradation_misfolding_c
   YMR281W_misfolding -> YMR281W_subunit  (cytoplasm)

8629. r_YMR281W_subunit_degradation
   367 H2O + 367 ATP + YMR281W_subunit -> 367 H+ + 367 phosphate + 13 L-glutamate + 6 L-methionine + 18 L-alanine + 11 L-glutamine + 367 ADP + 15 L-aspartate + 7 L-glycine + 11 L-arginine + 21 L-asparagine + 21 L-serine + 2 L-cysteine + 10 L-histidine + 27 L-isoleucine + 12 L-proline + 12 L-threonine + 5 L-tryptophan + 16 L-tyrosine + 25 L-leucine + 15 L-lysine + 16 L-phenylalanine + 21 L-valine  (cytoplasm)

8630. YMR281W_COPII_TransM_ERGL1B_sec_Sec12p_Sar1p_Sec23p_Sec24p_Bet1p_Bos1p_complex Pre budding complex forming for soluble proteins (YMR281W_COPII_TransM_ERGL1B_sec_Sec12p_Sar1p_Sec23p_Sec24p_Bet1p_Bos1p_complex)
   H2O + GTP + YMR281W -> H+ + phosphate + GDP + YMR281W_COP_coated  (endoplasmic reticulum)

8631. YMR281W Mature (YMR281W_Mature)
   YMR281W -> YMR281W_mature  (Golgi)

8632. YMR293C folding into m (YMR293C_folding_m)
   YMR293C_peptide -> YMR293C_folding  (mitochondrion)

8633. YMR293C Misfolding (YMR293C_misfold_m)
   YMR293C_folding -> YMR293C_misfolding  (mitochondrion)

8634. YMR293C Misfolding (YMR293C_degradation_misfolding_m)
   YMR293C_misfolding -> YMR293C_subunit  (mitochondrion)

8635. YMR296C ERAD misfold sec Kar2p complex (YMR296C_misfold_ERAD_sec_Kar2p_complex)
   14 H2O + 14 ATP + YMR296C -> 14 H+ + 14 phosphate + 14 ADP + YMR296C_misf  (endoplasmic reticulum)

8636. YMR296C_ERAD2B
   YMR296C_misf -> YMR296C_misf_G1  (endoplasmic reticulum)

8637. YMR296C_ER no real function3 (YMR296C_ERAD3B)
   YMR296C_misf_G1 -> YMR296C_misf_G2  (endoplasmic reticulum)

8638. YMR296C_ER no real function4 (YMR296C_ERAD4B)
   YMR296C_misf_G2 -> YMR296C_misf_G3  (endoplasmic reticulum)

8639. YMR296C_GPImisfoldII (YMR296C_ERAD5B)
   YMR296C_misf_G3 -> YMR296C_misf_G4  (endoplasmic reticulum)

8640. YMR296C sec Cue1p Ubc6p Ubc7p Hrd1p Hrd3p Der1p complex (YMR296C_ERADM_sec_Cue1p_Ubc6p_Ubc7p_Hrd1p_Hrd3p_Der1p_complex)
   YMR296C_misf_G4 -> YMR296C_misf_G5  (endoplasmic reticulum)

8641. YMR296C_ERADM2_sec_Cue1p_Ubc6p_Ubc7p_Doa10p_complex
   YMR296C_misf_G4 -> YMR296C_misf_G5  (endoplasmic reticulum)

8642. YMR296C_cycle_accumulation
   YMR296C_misf -> YMR296C_misf2  (endoplasmic reticulum)

8643. YMR296C cycle accumulation sec acc kar2p complex (YMR296C_cycle_accumulation_sec_acc_Kar2p_complex)
   140 H2O + 140 ATP + YMR296C_misf2 -> 140 H+ + 140 phosphate + 140 ADP + YMR296C_misfolding_acc  (endoplasmic reticulum)

8644. YMR296C ERAD sec Dsk2p Rad23p Uba1p complex (YMR296C_ERAD7C_sec_Dsk2p_Rad23p_Uba1p_complex)
   YMR296C_misf_G6 -> YMR296C_misfolding  (cytoplasm)

8645. YMR296C_degradation_misfolding_c
   YMR296C_misfolding -> YMR296C_subunit  (cytoplasm)

8646. r_YMR296C_subunit_degradation
   725 H2O + 725 ATP + YMR296C_subunit -> 725 H+ + 725 phosphate + 33 L-glutamate + 11 L-methionine + 36 L-alanine + 30 L-glutamine + 725 ADP + 24 L-aspartate + 26 L-glycine + 14 L-arginine + 29 L-asparagine + 47 L-serine + 12 L-cysteine + 12 L-histidine + 34 L-isoleucine + 30 L-proline + 38 L-threonine + 3 L-tryptophan + 24 L-tyrosine + 58 L-leucine + 34 L-lysine + 24 L-phenylalanine + 40 L-valine  (cytoplasm)

8647. YMR296C_COPII_TransM_ERGL1B_sec_Sec12p_Sar1p_Sec23p_Sec24p_Bet1p_Bos1p_complex Pre budding complex forming for soluble proteins (YMR296C_COPII_TransM_ERGL1B_sec_Sec12p_Sar1p_Sec23p_Sec24p_Bet1p_Bos1p_complex)
   H2O + GTP + YMR296C -> H+ + phosphate + GDP + YMR296C_COP_coated  (endoplasmic reticulum)

8648. YMR296C Mature (YMR296C_Mature)
   YMR296C -> YMR296C_mature  (Golgi)

8649. YMR298W ERAD misfold sec Kar2p complex (YMR298W_misfold_ERAD_sec_Kar2p_complex)
   4 H2O + 4 ATP + YMR298W -> 4 H+ + 4 phosphate + 4 ADP + YMR298W_misf  (endoplasmic reticulum)

8650. YMR298W_ERAD2B
   YMR298W_misf -> YMR298W_misf_G1  (endoplasmic reticulum)

8651. YMR298W_ER no real function3 (YMR298W_ERAD3B)
   YMR298W_misf_G1 -> YMR298W_misf_G2  (endoplasmic reticulum)

8652. YMR298W_ER no real function4 (YMR298W_ERAD4B)
   YMR298W_misf_G2 -> YMR298W_misf_G3  (endoplasmic reticulum)

8653. YMR298W_GPImisfoldII (YMR298W_ERAD5B)
   YMR298W_misf_G3 -> YMR298W_misf_G4  (endoplasmic reticulum)

8654. YMR298W sec Cue1p Ubc6p Ubc7p Hrd1p Hrd3p Der1p complex (YMR298W_ERADM_sec_Cue1p_Ubc6p_Ubc7p_Hrd1p_Hrd3p_Der1p_complex)
   YMR298W_misf_G4 -> YMR298W_misf_G5  (endoplasmic reticulum)

8655. YMR298W_ERADM2_sec_Cue1p_Ubc6p_Ubc7p_Doa10p_complex
   YMR298W_misf_G4 -> YMR298W_misf_G5  (endoplasmic reticulum)

8656. YMR298W_cycle_accumulation
   YMR298W_misf -> YMR298W_misf2  (endoplasmic reticulum)

8657. YMR298W cycle accumulation sec acc kar2p complex (YMR298W_cycle_accumulation_sec_acc_Kar2p_complex)
   40 H2O + 40 ATP + YMR298W_misf2 -> 40 H+ + 40 phosphate + 40 ADP + YMR298W_misfolding_acc  (endoplasmic reticulum)

8658. YMR298W ERAD sec Dsk2p Rad23p Uba1p complex (YMR298W_ERAD7C_sec_Dsk2p_Rad23p_Uba1p_complex)
   YMR298W_misf_G6 -> YMR298W_misfolding  (cytoplasm)

8659. YMR298W_degradation_misfolding_c
   YMR298W_misfolding -> YMR298W_subunit  (cytoplasm)

8660. r_YMR298W_subunit_degradation
   167 H2O + 167 ATP + YMR298W_subunit -> 167 H+ + 167 phosphate + 11 L-glutamate + 2 L-methionine + 5 L-alanine + 2 L-glutamine + 167 ADP + 8 L-aspartate + 8 L-glycine + 6 L-arginine + 5 L-asparagine + 7 L-serine + 5 L-cysteine + 5 L-histidine + 11 L-isoleucine + 8 L-proline + 6 L-threonine + 2 L-tryptophan + 10 L-tyrosine + 8 L-leucine + 7 L-lysine + 5 L-phenylalanine + 9 L-valine  (cytoplasm)

8661. YMR298W_COPII_TransM_ERGL1B_sec_Sec12p_Sar1p_Sec23p_Sec24p_Bet1p_Bos1p_complex Pre budding complex forming for soluble proteins (YMR298W_COPII_TransM_ERGL1B_sec_Sec12p_Sar1p_Sec23p_Sec24p_Bet1p_Bos1p_complex)
   H2O + GTP + YMR298W -> H+ + phosphate + GDP + YMR298W_COP_coated  (endoplasmic reticulum)

8662. YMR298W Mature (YMR298W_Mature)
   YMR298W -> YMR298W_mature  (Golgi)

8663. YMR301C folding into m (YMR301C_folding_m)
   YMR301C_peptide -> YMR301C_folding  (mitochondrion)

8664. YMR301C Misfolding (YMR301C_misfold_m)
   YMR301C_folding -> YMR301C_misfolding  (mitochondrion)

8665. YMR301C Misfolding (YMR301C_degradation_misfolding_m)
   YMR301C_misfolding -> YMR301C_subunit  (mitochondrion)

8666. YMR306W_degradation_misfolding_c
   YMR306W_misfolding -> YMR306W_subunit  (cytoplasm)

8667. r_YMR306W_subunit_degradation
   2320 H2O + 2320 ATP + YMR306W_subunit -> 2320 H+ + 2320 phosphate + 103 L-glutamate + 44 L-methionine + 92 L-alanine + 61 L-glutamine + 2320 ADP + 70 L-aspartate + 89 L-glycine + 82 L-arginine + 80 L-asparagine + 133 L-serine + 26 L-cysteine + 38 L-histidine + 132 L-isoleucine + 75 L-proline + 96 L-threonine + 39 L-tryptophan + 81 L-tyrosine + 206 L-leucine + 100 L-lysine + 154 L-phenylalanine + 85 L-valine  (cytoplasm)

8668. YMR306W M8 GLNG Golgi N linked glycosylation I sec Och1p complex (YMR306W_GLNG_Golgi_N_linked_glycosylation_I_sec_Och1p_complex)
   8 GDP-alpha-D-mannose + YMR306W_M8 -> 8 GDP + YMR306W_M8_GNG_G1  (Golgi)

8669. YMR306W M8 GLNG Golgi N linked glycosylation II sec MPOLI complex (YMR306W_GLNG_Golgi_N_linked_glycosylation_II_sec_MPOLI_complex)
   72 GDP-alpha-D-mannose + YMR306W_M8_GNG_G1 -> 72 GDP + YMR306W_M8_GNG_G2  (Golgi)

8670. YMR306W M8 GLNG Golgi N linked glycosylation III sec MPoLII complex (YMR306W_GLNG_Golgi_N_linked_glycosylation_III_sec_MPoLII_complex)
   240 GDP-alpha-D-mannose + YMR306W_M8_GNG_G2 -> 240 GDP + YMR306W_M8_GNG_G3  (Golgi)

8671. YMR306W M8 GLNG Golgi N linked glycosylation II sec Mnn1p Mnn2p Mnn5p complex (YMR306W_GLNG_Golgi_N_linked_glycosylation_II_sec_Mnn1p_Mnn2p_Mnn5p_complex)
   8 GDP-alpha-D-mannose + YMR306W_M8_GNG_G3 -> 8 GDP + YMR306W_M8_GNG_G4  (Golgi)

8672. YMR306W_M8_GNG_G4 Mature (YMR306W_Mature)
   YMR306W_M8_GNG_G4 -> YMR306W_M8_GNG_G4_mature  (Golgi)

8673. YMR313C folding into lp (YMR313C_folding_lp)
   YMR313C_peptide -> YMR313C_folding  (lipid particle)

8674. YMR313C Misfolding (YMR313C_misfold_lp)
   YMR313C_folding -> YMR313C_misfolding  (lipid particle)

8675. YMR313C Misfolding (YMR313C_degradation_misfolding_lp)
   YMR313C_misfolding -> YMR313C_subunit  (lipid particle)

8676. YMR319C ERAD misfold sec Kar2p complex (YMR319C_misfold_ERAD_sec_Kar2p_complex)
   14 H2O + 14 ATP + YMR319C -> 14 H+ + 14 phosphate + 14 ADP + YMR319C_misf  (endoplasmic reticulum)

8677. YMR319C_ERAD2B
   YMR319C_misf -> YMR319C_misf_G1  (endoplasmic reticulum)

8678. YMR319C_ER no real function3 (YMR319C_ERAD3B)
   YMR319C_misf_G1 -> YMR319C_misf_G2  (endoplasmic reticulum)

8679. YMR319C_ER no real function4 (YMR319C_ERAD4B)
   YMR319C_misf_G2 -> YMR319C_misf_G3  (endoplasmic reticulum)

8680. YMR319C_GPImisfoldII (YMR319C_ERAD5B)
   YMR319C_misf_G3 -> YMR319C_misf_G4  (endoplasmic reticulum)

8681. YMR319C_Survaliancecplx formation of misfoled protein_Yos9p_Hrd3p_Hrd1p_Usa1p_Der1p (YMR319C_ERADL_sec_Cue1p_Ubc6p_Ubc7p_Yos9p_Hrd1p_Hrd3p_Der1p_Usa1p_complex)
   YMR319C_misf_G4 -> YMR319C_misf_G5  (endoplasmic reticulum)

8682. YMR319C_cycle_accumulation
   YMR319C_misf -> YMR319C_misf2  (endoplasmic reticulum)

8683. YMR319C cycle accumulation sec acc kar2p complex (YMR319C_cycle_accumulation_sec_acc_Kar2p_complex)
   140 H2O + 140 ATP + YMR319C_misf2 -> 140 H+ + 140 phosphate + 140 ADP + YMR319C_misfolding_acc  (endoplasmic reticulum)

8684. YMR319C ERAD sec Dsk2p Rad23p Uba1p complex (YMR319C_ERAD7C_sec_Dsk2p_Rad23p_Uba1p_complex)
   YMR319C_misf_G6 -> YMR319C_misfolding  (cytoplasm)

8685. YMR319C_degradation_misfolding_c
   YMR319C_misfolding -> YMR319C_subunit  (cytoplasm)

8686. r_YMR319C_subunit_degradation
   717 H2O + 717 ATP + YMR319C_subunit -> 717 H+ + 717 phosphate + 35 L-glutamate + 14 L-methionine + 31 L-alanine + 17 L-glutamine + 717 ADP + 32 L-aspartate + 38 L-glycine + 30 L-arginine + 24 L-asparagine + 34 L-serine + 9 L-cysteine + 10 L-histidine + 53 L-isoleucine + 19 L-proline + 36 L-threonine + 16 L-tryptophan + 19 L-tyrosine + 41 L-leucine + 23 L-lysine + 28 L-phenylalanine + 44 L-valine  (cytoplasm)

8687. YMR319C_COPII_TransM_ERGL1B_sec_Sec12p_Sar1p_Sec23p_Sec24p_Bet1p_Bos1p_complex Pre budding complex forming for soluble proteins (YMR319C_COPII_TransM_ERGL1B_sec_Sec12p_Sar1p_Sec23p_Sec24p_Bet1p_Bos1p_complex)
   H2O + GTP + YMR319C -> H+ + phosphate + GDP + YMR319C_COP_coated  (endoplasmic reticulum)

8688. YMR319C Mature (YMR319C_Mature)
   YMR319C -> YMR319C_mature  (Golgi)

8689. YNL003C folding into m (YNL003C_folding_m)
   YNL003C_peptide -> YNL003C_folding  (mitochondrion)

8690. YNL003C Misfolding (YNL003C_misfold_m)
   YNL003C_folding -> YNL003C_misfolding  (mitochondrion)

8691. YNL003C Misfolding (YNL003C_degradation_misfolding_m)
   YNL003C_misfolding -> YNL003C_subunit  (mitochondrion)

8692. YNL029C_degradation_misfolding_c
   YNL029C_misfolding -> YNL029C_subunit  (cytoplasm)

8693. r_YNL029C_subunit_degradation
   651 H2O + 651 ATP + YNL029C_subunit -> 651 H+ + 651 phosphate + 40 L-glutamate + 11 L-methionine + 18 L-alanine + 16 L-glutamine + 651 ADP + 38 L-aspartate + 26 L-glycine + 25 L-arginine + 31 L-asparagine + 29 L-serine + 11 L-cysteine + 16 L-histidine + 33 L-isoleucine + 16 L-proline + 19 L-threonine + 11 L-tryptophan + 26 L-tyrosine + 38 L-leucine + 33 L-lysine + 40 L-phenylalanine + 25 L-valine  (cytoplasm)